One subsystem of Lplantarum.tcds.top4.gramPosN.cim8.manual (NoraBeier/cAAMsGEMs_of_SIHUMIx), a genome-scale metabolic model of an organism or community that the file does not name: 3 reactions and 7 genes.
The model file names no subsystems; reactions are grouped by the subsystem or pathway that their identifiers have in BiGG, VMH, KEGG or MetaCyc, so a group may be only a fragment of its pathway.

reaction | equation | compartment | EC | gene rule | PMID
Acetyl-CoA carboxylase | Acetyl-CoA + ATP + Bicarbonate -> ADP + H+ + Malonyl CoA + Phosphate | cytosol | 6.4.1.2 | lcl_CP039121_1_prot_QMW83991_1_2569 or lcl_CP039121_1_prot_QMW84160_1_2752 or (lcl_CP039121_1_prot_QMW82946_1_1461 and lcl_CP039121_1_prot_QMW83991_1_2569) or (lcl_CP039121_1_prot_QMW82944_1_1459 and lcl_CP039121_1_prot_QMW82946_1_1461 and lcl_CP039121_1_prot_QMW82947_1_1462 and lcl_CP039121_1_prot_QMW82948_1_1463) or (lcl_CP039121_1_prot_QMW82944_1_1459 and lcl_CP039121_1_prot_QMW82946_1_1461 and lcl_CP039121_1_prot_QMW82947_1_1462 and lcl_CP039121_1_prot_QMW82948_1_1463 and lcl_CP039121_1_prot_QMW84184_1_2776) | -
Acyl-CoA dehydrogenase (dodecanoyl-CoA) | Dodecanoyl-CoA (n-C12:0CoA) + FAD <-> Trans-Dodec-2-enoyl-CoA + FADH2 | cytosol | 1.3.3.6, 1.3.8.7, 1.3.8.8, 1.3.99.-, 1.3.99.3 | - | -
Acyl-CoA dehydrogenase (tetradecanoyl-CoA) | FAD + Tetradecanoyl-CoA (n-C14:0CoA) <-> FADH2 + Trans-Tetradec-2-enoyl-CoA | cytosol | 1.3.3.6, 1.3.8.7, 1.3.8.8, 1.3.8.9, 1.3.99.-, 1.3.99.3 | - | -

Genes: lcl_CP039121_1_prot_QMW83991_1_2569, lcl_CP039121_1_prot_QMW84160_1_2752, lcl_CP039121_1_prot_QMW82946_1_1461, lcl_CP039121_1_prot_QMW82944_1_1459, lcl_CP039121_1_prot_QMW82947_1_1462, lcl_CP039121_1_prot_QMW82948_1_1463, lcl_CP039121_1_prot_QMW84184_1_2776

Subsystem: Membrane Lipid Metabolism